One subsystem of ARA (lmarmiesse/TIMViz), a genome-scale metabolic model of Arabidopsis thaliana: 19 reactions and 61 genes.

reaction | equation | compartment | EC | gene rule | PMID
GALACTOKIN-RXN | α-D-galactose + ATP => H+ + α-D-galactose 1-phosphate + ADP | cytosol | 2.7.1.6 | GalAK or GALK or GalAK or GALK or GalAK or GALK or GalAK or GALK | -
UTPHEXPURIDYLYLTRANS-RXN | H+ + α-D-galactose 1-phosphate + UTP => UDP-α-D-galactose + diphosphate | cytosol | 2.7.7.10 | USP or AT5G18200 or USP or AT5G18200 | -
UDPGLUCEPIM-RXN | UDP-D-glucose <=> UDP-α-D-galactose | cytosol | 5.1.3.2 | UGE3 or UGE2 or UGE5 or UGE1 or RHD1 or UGE3 or UGE2 or UGE5 or UGE1 or RHD1 or UGE3 or UGE2 or UGE5 or UGE1 or RHD1 or UGE3 or UGE2 or UGE5 or UGE1 or RHD1 or UGE3 or UGE2 or UGE5 or UGE1 or RHD1 or UGE3 or UGE2 or UGE5 or UGE1 or RHD1 | -
RXN-3 | H+ + α-D-galacturonate 1-phosphate + UTP => diphosphate + UDP-D-galacturonate | cytosol | - | USP | -
Sucrose synthase | β-D-fructofuranose + UDP-D-glucose <=> H+ + UDP + sucrose | cytosol | 2.4.1.13 | SUS4 or SUS2 or SUS3 or SUS5 or GQT-78 or GQT-1272 or SUS6 or SUS1 | -
RXN-5481 | H+ + NADPH + UDP-4-dehydro-6-deoxy-D-glucose => UDP-L-rhamnose + NADP+ | cytosol | - | NRS/ER | -
RXN-7770 | H+ + UDP-D-glucuronate => UDP-D-apiose + CO2 | cytosol | - | AXS1 | -
GLUC1PURIDYLTRANS-RXN | H+ + α-D-glucose 1-phosphate + UTP <=> diphosphate + UDP-D-glucose | cytosol | 2.7.7.9 | UGP2 or GQT-1684 or UGP1 or GlcNAc1pUT2 or USP or UGP2 or GQT-1684 or UGP1 or GlcNAc1pUT2 or USP or UGP2 or GQT-1684 or UGP1 or GlcNAc1pUT2 or USP or UGP2 or GQT-1684 or UGP1 or GlcNAc1pUT2 or USP or UGP2 or GQT-1684 or UGP1 or GlcNAc1pUT2 or USP | -
UGD-RXN | H2O + 2 NAD+ + UDP-D-glucose => 3 H+ + UDP-D-glucuronate + 2 NADH | cytosol | 1.1.1.22 | ADH1 or UGD2 or UGD1 or UGD3 or AT3G01010 or UDG4 or GQT-2548 | -
UDP-GLUCURONATE-DECARBOXYLASE-RXN | H+ + UDP-D-glucuronate => UDP-α-D-xylose + CO2 | cytosol | 4.1.1.35 | (UXS4) or (UXS5) or (AXS2) or (UXS1) or (UXS6) or (UXS5) or (UXS1) or (UXS1) or (UXS6) or (AXS1) or (UXS3) or (UXS3) or (UXS1) or (AUD1) or (UXS6) or (AUD1) or () or (UXS4) | -
UDP-ARABINOSE-4-EPIMERASE-RXN | UDP-α-D-xylose => UDP-L-arabinose | cytosol | 5.1.3.5 | MEE25 or AT4G20460 or DUR or GQT-2154 or GQT-2153 or MUR4 | -
2.7.7.44-RXN | H+ + α-D-glucuronate 1-phosphate + UTP => UDP-D-glucuronate + diphosphate | cytosol | 2.7.7.44 | USP | -
UDP-GLUCURONATE-4-EPIMERASE-RXN | UDP-D-glucuronate => UDP-D-galacturonate | cytosol | 5.1.3.6 | GAE4 or GAE6 or GAE5 or GAE3 or GAE2 or GAE1 or unknown gene | -
RXN-7401 | H+ + β-L-arabinose 1-phosphate + UTP => diphosphate + UDP-L-arabinose | cytosol | 2.7.7.37 | USP | -
UDP-GLUCOSE-46-DEHYDRATASE-RXN | UDP-D-glucose => H2O + UDP-4-dehydro-6-deoxy-D-glucose | cytosol | 4.2.1.76 | MUM4 or RHM3 or RHM1 | -
GALACTURONOKINASE-RXN | ATP + D-galacturonate => H+ + ADP + α-D-galacturonate 1-phosphate | cytosol | 2.7.1.44 | GalAK | -
L-ARABINOKINASE-RXN | L-arabinose + ATP => H+ + β-L-arabinose 1-phosphate + ADP | cytosol | 2.7.1.46 | AT3G42850 or ARA1 | -
MYO-INOSITOL-OXYGENASE-RXN | oxygen + myo-inositol => H+ + D-glucuronate + H2O | cytosol | 1.13.99.1 | MIOX5 or GQT-1164 or GQT-847 or MIOX2 or MIOX1 or MIOX4 | -
GLUCURONOKINASE-RXN | D-glucuronate + ATP => H+ + α-D-glucuronate 1-phosphate + ADP | cytosol | 2.7.1.43 | GLCAK | -

Subsystem: UDP-sugars interconversion